One subsystem of 1965549.0 (lanl/friendlyNets), a genome-scale metabolic model of Gemmiger sp. An120: 4 reactions and 2 genes.
The model file names no subsystems; reactions are grouped by the subsystem or pathway that their identifiers have in BiGG, VMH, KEGG or MetaCyc, so a group may be only a fragment of its pathway.

1. Propanoyl-CoA:carbon-dioxide ligase (ADP-forming), EC 6.4.1.3
   Propionyl-CoA + ATP + H2CO3 → D-methylmalonyl-CoA + ADP + Phosphate + H+  (cytosol)
   Genes: WP_087169936.1

2. L-Isoleucine:2-oxoglutarate aminotransferase, EC 2.6.1.42
   L-Isoleucine + 2-Oxoglutarate ⇌ 3MOP + L-Glutamate  (cytosol)
   Genes: WP_087172309.1

3. L-Valine:2-oxoglutarate aminotransferase, EC 2.6.1.42, 2.6.1.6
   L-Valine + 2-Oxoglutarate ⇌ L-Glutamate + 3-Methyl-2-oxobutanoate  (cytosol)
   Genes: WP_087172309.1

4. L-Leucine:2-oxoglutarate aminotransferase, EC 2.6.1.42, 2.6.1.6, 2.6.1.67
   2-Oxoglutarate + L-Leucine ⇌ 4MOP + L-Glutamate  (cytosol)
   Genes: WP_087172309.1

Subsystem: Valine, leucine and isoleucine degradation